242231.10 (emmamglass/PATHGENN): Fatty acid elongation
Organism: Neisseria gonorrhoeae FA 1090
7 reactions and 1 gene.
The model file names no subsystems; reactions are grouped by the subsystem or pathway that their identifiers have in BiGG, VMH, KEGG or MetaCyc, so a group may be only a fragment of its pathway.
The model names genes by KEGG entries, such as dex:HWD60_13890. These are probably homologs, not this organism's own genes.

1. Enoyl-Coa Hydratase (C8:0), EC 4.2.1.17, 4.2.1.74
   (S)-Hydroxyoctanoyl-CoA <-> (2E)-Octenoyl-CoA + H2O  (cytosol)
   Genes: dex:HWD60_13890

2. Enoyl-Coa Hydratase (C6:0), EC 4.2.1.-, 4.2.1.17, 4.2.1.74
   (S)-Hydroxyhexanoyl-CoA <-> H2O + (2E)-Hexenoyl-CoA  (cytosol)
   Genes: dex:HWD60_13890

3. Enoyl-Coa Hydratase (C14:0), EC 4.2.1.17, 4.2.1.74
   (S)-3-Hydroxytetradecanoyl-CoA <-> (2E)-Tetradecenoyl-CoA + H2O  (cytosol)
   Genes: dex:HWD60_13890

4. Enoyl-Coa Hydratase (C12:0), EC 4.2.1.17, 4.2.1.74
   (S)-3-Hydroxydodecanoyl-CoA <-> (2E)-Dodecenoyl-CoA + H2O  (cytosol)
   Genes: dex:HWD60_13890

5. Enoyl-Coa Hydratase (C10:0), EC 4.2.1.17, 4.2.1.74
   (S)-Hydroxydecanoyl-CoA <-> (2E)-Decenoyl-CoA + H2O  (cytosol)
   Genes: dex:HWD60_13890

6. (3S)-3-Hydroxyacyl-CoA hydro-lyase, EC 4.2.1.-, 4.2.1.134, 4.2.1.17
   (S)-3-Hydroxyacyl-CoA <-> trans-2-Enoyl-CoA + H2O  (cytosol)
   Genes: dex:HWD60_13890

7. Enoyl-Coa Hydratase (C16:0), EC 4.2.1.17, 4.2.1.74
   (S)-3-Hydroxyhexadecanoyl-CoA <-> (2E)-Hexadecenoyl-CoA + H2O  (cytosol)
   Genes: dex:HWD60_13890